Pyruvate metabolism in Staphylococcus aureus subsp aureus MSSA476
Subsystem of AGORA2 Staphylococcus aureus subsp aureus MSSA476, a genome-scale metabolic model of Staphylococcus aureus subsp aureus MSSA476, version 2.01. It holds 22 reactions and 27 genes.

- Aminoacetaldehyde + H2O + NAD+ ⇌ Glycine + 2 H+ + NADH in the cytosol. aldehyde dehydrogenase (aminoacetaldehyde, nad[c]) (EC 1.2.1.3), encoded by SAS_RS11010 or SAS_RS10020.
- (R)-Acetoin + NAD+ → Diacetyl + H+ + NADH in the cytosol. acetoin dehydrogenase (EC 1.1.1.5), encoded by SAS_RS00505.
- CO2 + NADH + Succinyl-CoA → 2-Oxoglutarate + CoA + NAD+ in the cytosol. 2-Oxogluterate synthase (EC 1.2.4.2, 1.8.1.4, 2.3.1.61), encoded by SAS_RS07185 or SAS_RS07180.
- D-Glyceraldehyde + H+ + NADH ⇌ Glycerol + NAD+ in the cytosol. alcohol dehydrogenase (glycerol) (EC 1.1.1.1), encoded by SAS_RS00635 or SAS_RS14035 or SAS_RS03080.
- glycerone + Phosphoenolpyruvate → Dihydroxyacetone phosphate + Pyruvate in the cytosol. Dihydroxyacetone phosphotransferase (EC 2.7.1.121), encoded by SAS_RS03310 or SAS_RS03310 or SAS_RS03305 or SAS_RS03300.
- D-lactate + NAD+ ⇌ H+ + NADH + Pyruvate in the cytosol. D-Lactate Dehydrogenase (EC 1.1.1.28), encoded by SAS_RS13115 or SAS_RS13305.
- CoA + Pyruvate → Acetyl-CoA + Formate in the cytosol. pyruvate formate lyase (EC 2.3.1.54), encoded by SAS_RS01020 or SAS_RS01025.
- Acetaldehyde + CoA + NAD+ ⇌ Acetyl-CoA + H+ + NADH in the cytosol. acetaldehyde dehydrogenase (acetylating) (EC 1.2.1.10), encoded by SAS_RS00635.
- Acetyl-CoA + Carboxybiotin-carboxyl-carrier protein → Holocarboxylase (biotin covalent bound to Lys residue of apoC) + Malonyl-CoA in the cytosol. Acetyl-CoA:carbon-dioxide ligase (ADP-forming) (EC 6.4.1.2), encoded by SAS_RS08640 and SAS_RS08645.
- Acetyl-CoA + phosphate ⇌ Acetyl phosphate + CoA in the cytosol. phosphotransacetylase (EC 2.3.1.8), encoded by SAS_RS02940.
- Acetate + ATP ⇌ Acetyl phosphate + ADP in the cytosol. acetate kinase (EC 2.7.2.1), encoded by SAS_RS08705.
- Acetyl phosphate + H2O → Acetate + H+ + phosphate in the cytosol. acylphosphatase (2) (EC 3.6.1.7), encoded by SAS_RS07130.
- H2O + Pyruvate + Ubiquinone-8 → Acetate + CO2 + Ubiquinol-8 in the cytosol. pyruvate oxidase (EC 1.2.2.2), encoded by SAS_RS13200 or SAS_RS13200.
- H+ + Pyruvate → Acetaldehyde + CO2 in the cytosol. pyruvate decarboxylase (EC 4.1.1.1), encoded by SAS_RS00830.
- H2O + (R)-S-lactoylglutathionate(1-) → Reduced glutathione + H+ + D-lactate in the cytosol. Hydroxyacylglutathione Hydrolase (EC 3.1.2.6), encoded by SAS_RS07885.
- 2 Ferricytochrome c + D-lactate → 2 Ferrocytochrome C + 2 H+ + Pyruvate in the cytosol. D-Lactate dehydrogenase irreversible (EC 1.1.2.4, 1.1.2.5), encoded by SAS_RS13305 or SAS_RS13115.
- D-lactate + Ubiquinone-8 → Pyruvate + Ubiquinol-8 in the cytosol. D-lactate dehydrogenase (EC 1.1.2.4), encoded by SAS_RS13115 or SAS_RS13305.
- H2O + (S)-lactaldehyde + NAD+ → 2 H+ + L-lactate + NADH in the cytosol. Lactaldehyde Dehydrogenase (EC 1.2.1.22), encoded by SAS_RS00730.
- 2 Ferricytochrome c + L-lactate → 2 Ferrocytochrome C + 2 H+ + Pyruvate in the cytosol. L-Lactate dehydrogenase, irreversible, encoded by SAS_RS13525 or SAS_RS01115.
- L-lactate + Ubiquinone-8 → Pyruvate + Ubiquinol-8 in the cytosol. L-Lactate dehydrogenase (ubiquinone) (EC 1.1.2.3), encoded by SAS_RS13525 or SAS_RS01115.
- L-lactate + Menaquinone 8 → Menaquinol 8 + Pyruvate in the cytosol. L-Lactate dehydrogenase (menaquinone) (EC 1.1.2.3), encoded by SAS_RS01115 or SAS_RS13525.
- L-malate + NADP+ → CO2 + NADPH + Pyruvate in the cytosol. Malic Enzyme (NADP) (EC 1.1.1.40), encoded by SAS_RS08650.